Cucumber (AsaLap/PlantGEMs): Carbon fixation
Organism: an organism or community that the file does not name
38 reactions and 50 genes.

1. alanine aminotransferase, putative, EC 2.6.1.2
   L-Alanine_c + 2-Oxoglutarate_c <-> Pyruvate_c + L-Glutamate_c  (cytosol)
   Genes: CsGy5G021810.1 or CsGy2G017280.1 or CsGy5G021830.1 or CsGy3G026560.1

2. aspartate aminotransferase, cytoplasmic isozyme 2 / transaminase A (ASP4), EC 2.6.1.1
   L-Aspartate_c + 2-Oxoglutarate_c <-> Oxaloacetate_c + L-Glutamate_c  (cytosol)
   Genes: CsGy1G013200.1 or CsGy4G015720.1 or CsGy3G042520.1 or CsGy2G023530.1 or CsGy3G042520.1 or CsGy3G042520.1 or CsGy2G023530.1 or CsGy1G013200.1 or CsGy3G042520.1 or CsGy2G023530.1 or CsGy1G013200.1

3. phosphoenolpyruvate carboxykinase [ATP], putative / PEP carboxykinase, putative / PEPCK, putative, EC 4.1.1.49
   Oxaloacetate_c + ATP_c -> ADP_c + Phosphoenolpyruvate_c + CO2_c  (cytosol)
   Genes: CsGy3G043290.1 or CsGy3G043290.1

4. pyruvate kinase, putative, EC 2.7.1.40
   ADP_c + Phosphoenolpyruvate_c -> ATP_c + Pyruvate_c  (cytosol)
   Genes: CsGy3G044410.1 or CsGy4G011780.1 or CsGy5G019930.1 or CsGy4G011780.1 or CsGy5G019930.1 or CsGy6G024560.1 or CsGy6G024550.1 or CsGy4G011780.1 or CsGy5G019930.1 or CsGy4G011780.1 or CsGy5G019930.1 or CsGy4G011780.1 or CsGy5G019930.1 or CsGy5G019930.1 or CsGy4G011780.1 or CsGy3G044410.1 or CsGy3G021140.1 or CsGy4G011780.1 or CsGy5G019930.1 or CsGy5G019930.1 or CsGy4G011780.1

5. phosphoglycerate kinase, putative, EC 2.7.2.3
   ATP_c + 3-Phospho-D-glycerate_c <-> ADP_c + 3-Phospho-D-glyceroyl phosphate  (cytosol)
   Genes: CsGy6G011220.1 or CsGy7G010300.1 or CsGy7G010300.1 or CsGy6G011220.1 or CsGy6G011220.1 or CsGy7G010300.1

6. glyceraldehyde 3-phosphate dehydrogenase, chloroplast, putative / NADP-dependent glyceraldehydephosphate dehydrogenase, putative, EC 1.2.1.12, 1.2.1.13, 1.2.1.59
   (2R)-2-Hydroxy-3-(phosphonooxy)-propanal_c + Orthophosphate_c + NAD+ <-> 3-Phospho-D-glyceroyl phosphate + NADH + H+_c  (cytosol)
   Genes: CsGy3G019880.1 or CsGy6G001150.1 or CsGy1G009330.1 or CsGy7G010330.1 or CsGy7G010330.1 or CsGy6G011210.1 or CsGy6G001150.1 or CsGy1G009330.1 or CsGy4G025420.1 or CsGy4G025420.1 or CsGy3G019880.1 or CsGy7G010330.1 or CsGy6G011210.1 or CsGy6G001150.1 or CsGy1G009330.1 or CsGy6G001150.1 or CsGy1G009330.1 or CsGy7G010330.1 or CsGy3G019880.1 or CsGy4G025420.1

7. malate dehydrogenase, cytosolic, putative, EC 1.1.1.37
   (S)-Malate_c + NAD+ <-> Oxaloacetate_c + NADH + H+_c  (cytosol)
   Genes: CsGy4G008010.1 or CsGy6G028870.1 or CsGy7G015540.1 or CsGy6G028870.1 or CsGy4G008010.1 or CsGy7G015540.1 or CsGy4G008010.1 or CsGy6G028870.1 or CsGy7G015540.1 or CsGy4G008010.1 or CsGy6G028870.1 or CsGy6G028870.1 or CsGy4G008010.1 or CsGy7G015540.1 or CsGy3G007480.1

8. phosphoenolpyruvate carboxylase, putative / PEP carboxylase, putative (PPC1), EC 4.1.1.31
   Orthophosphate_c + Oxaloacetate_c <-> H2O_c + Phosphoenolpyruvate_c + CO2_c  (cytosol)
   Genes: CsGy4G021340.1 or CsGy7G004290.1 or CsGy5G019620.1 or CsGy7G004290.1 or CsGy4G021340.1 or CsGy4G021340.1 or CsGy7G004290.1

9. fructose-1,6-bisphosphatase, putative / D-fructose-1,6-bisphosphate 1-phosphohydrolase, putative / FBPase, putative, EC 3.1.3.11
   D-Fructose 1,6-bisphosphate + H2O_c -> D-Fructose 6-phosphate + Orthophosphate_c  (cytosol)
   Genes: CsGy6G003690.1 or CsGy4G014890.1 or CsGy4G014890.1 or CsGy4G014900.1

10. sedoheptulose-1,7-bisphosphatase, chloroplast / sedoheptulose-bisphosphatase, EC 3.1.3.11
   Sedoheptulose 1,7-bisphosphate + H2O_c -> Sedoheptulose 7-phosphate + Orthophosphate_c  (cytosol)
   Genes: CsGy6G003690.1 or CsGy4G014890.1 or CsGy4G014890.1 or CsGy4G014900.1

11. pyruvate kinase, putative, EC 2.7.1.40
   NDP + Phosphoenolpyruvate_c -> Nucleoside triphosphate + Pyruvate_c  (cytosol)
   Genes: CsGy3G044410.1 or CsGy4G011780.1 or CsGy5G019930.1 or CsGy4G011780.1 or CsGy5G019930.1 or CsGy6G024560.1 or CsGy6G024550.1 or CsGy4G011780.1 or CsGy5G019930.1 or CsGy4G011780.1 or CsGy5G019930.1 or CsGy4G011780.1 or CsGy5G019930.1 or CsGy5G019930.1 or CsGy4G011780.1 or CsGy3G044410.1 or CsGy3G021140.1 or CsGy4G011780.1 or CsGy5G019930.1 or CsGy5G019930.1 or CsGy4G011780.1

12. phosphoribulokinase (PRK) / phosphopentokinase, EC 2.7.1.19
   ATP_c + D-Ribulose 5-phosphate -> D-Ribulose 1,5-bisphosphate + ADP_c  (cytosol)
   Genes: CsGy3G026060.1 or CsGy3G001110.1

13. alanine aminotransferase, putative, EC 2.6.1.2
   L-Alanine + 2-Oxoglutarate_p <-> Pyruvate_p + L-Glutamate_p  (compartment p)
   Genes: CsGy5G021810.1 or CsGy2G017280.1 or CsGy5G021830.1 or CsGy3G026560.1

14. aspartate aminotransferase, chloroplast (transaminase A/Asp3), EC 2.6.1.1
   L-Aspartate + 2-Oxoglutarate_p <-> Oxaloacetate_p + L-Glutamate_p  (compartment p)
   Genes: CsGy1G013200.1 or CsGy4G015720.1 or CsGy3G042520.1 or CsGy2G023530.1 or CsGy3G042520.1 or CsGy3G042520.1 or CsGy2G023530.1 or CsGy1G013200.1 or CsGy3G042520.1 or CsGy2G023530.1 or CsGy1G013200.1

15. malate dehydrogenase [NAD], chloroplast (MDH), EC 1.1.1.37
   (S)-Malate_p + NAD+ <-> Oxaloacetate_p + NADH + H+_p  (compartment p)
   Genes: CsGy4G008010.1 or CsGy6G028870.1 or CsGy7G015540.1 or CsGy6G028870.1 or CsGy4G008010.1 or CsGy7G015540.1 or CsGy4G008010.1 or CsGy6G028870.1 or CsGy7G015540.1 or CsGy4G008010.1 or CsGy6G028870.1 or CsGy6G028870.1 or CsGy4G008010.1 or CsGy7G015540.1 or CsGy3G007480.1

16. glyceraldehyde 3-phosphate dehydrogenase A, chloroplast (GAPA) / NADP-dependent glyceraldehydephosphate dehydrogenase subunit A, EC 1.2.1.12, 1.2.1.59
   (2R)-2-Hydroxy-3-(phosphonooxy)-propanal_p + Orthophosphate_p + NAD+ <-> 3-Phospho-D-glyceroyl phosphate + NADH + H+_p  (compartment p)
   Genes: CsGy3G019880.1 or CsGy6G001150.1 or CsGy1G009330.1 or CsGy7G010330.1 or CsGy7G010330.1 or CsGy6G011210.1 or CsGy6G001150.1 or CsGy1G009330.1 or CsGy4G025420.1 or CsGy4G025420.1 or CsGy3G019880.1 or CsGy7G010330.1 or CsGy6G011210.1 or CsGy6G001150.1 or CsGy1G009330.1 or CsGy6G001150.1 or CsGy1G009330.1 or CsGy7G010330.1

17. phosphoglycerate kinase, putative, EC 2.7.2.3
   ATP_p + 3-Phospho-D-glycerate_p <-> ADP_p + 3-Phospho-D-glyceroyl phosphate  (compartment p)
   Genes: CsGy6G011220.1 or CsGy7G010300.1 or CsGy7G010300.1 or CsGy6G011220.1 or CsGy6G011220.1 or CsGy7G010300.1

18. pyruvate kinase, putative, EC 2.7.1.40
   ADP_p + Phosphoenolpyruvate_p -> ATP_p + Pyruvate_p  (compartment p)
   Genes: CsGy3G044410.1 or CsGy4G011780.1 or CsGy5G019930.1 or CsGy4G011780.1 or CsGy5G019930.1 or CsGy6G024560.1 or CsGy6G024550.1 or CsGy4G011780.1 or CsGy5G019930.1 or CsGy4G011780.1 or CsGy5G019930.1 or CsGy4G011780.1 or CsGy5G019930.1 or CsGy5G019930.1 or CsGy4G011780.1 or CsGy3G044410.1 or CsGy3G021140.1 or CsGy4G011780.1 or CsGy5G019930.1 or CsGy5G019930.1 or CsGy4G011780.1

19. pyruvate phosphate dikinase family protein, EC 2.7.9.1
   ATP_p + Pyruvate_p + Orthophosphate_p -> AMP + Phosphoenolpyruvate_p + Pyrophosphate_p  (compartment p)
   Genes: CsGy3G013850.1

20. phosphoribulokinase (PRK) / phosphopentokinase, EC 2.7.1.19
   ATP_p + D-Ribulose 5-phosphate -> D-Ribulose 1,5-bisphosphate + ADP_p  (compartment p)
   Genes: CsGy3G026060.1 or CsGy3G001110.1

21. malate dehydrogenase [NAD], mitochondrial, EC 1.1.1.37
   (S)-Malate_m + NAD+ <-> Oxaloacetate_m + NADH + H+_m  (mitochondrion)
   Genes: CsGy4G008010.1 or CsGy6G028870.1 or CsGy7G015540.1 or CsGy6G028870.1 or CsGy4G008010.1 or CsGy7G015540.1 or CsGy4G008010.1 or CsGy6G028870.1 or CsGy7G015540.1 or CsGy4G008010.1 or CsGy6G028870.1 or CsGy6G028870.1 or CsGy4G008010.1 or CsGy7G015540.1 or CsGy3G007480.1

22. aspartate aminotransferase, mitochondrial / transaminase A (ASP1), EC 2.6.1.1
   L-Aspartate_m + 2-Oxoglutarate_m <-> Oxaloacetate_m + L-Glutamate_m  (mitochondrion)
   Genes: CsGy1G013200.1 or CsGy4G015720.1 or CsGy3G042520.1 or CsGy2G023530.1 or CsGy3G042520.1 or CsGy3G042520.1 or CsGy2G023530.1 or CsGy1G013200.1 or CsGy3G042520.1 or CsGy2G023530.1 or CsGy1G013200.1

23. malate dehydrogenase, glyoxysomal, putative, EC 1.1.1.37
   (S)-Malate_x + NAD+_x <-> Oxaloacetate_x + NADH_x + H+_x  (compartment x)
   Genes: CsGy4G008010.1 or CsGy6G028870.1 or CsGy7G015540.1 or CsGy6G028870.1 or CsGy4G008010.1 or CsGy7G015540.1 or CsGy4G008010.1 or CsGy6G028870.1 or CsGy7G015540.1 or CsGy4G008010.1 or CsGy6G028870.1 or CsGy6G028870.1 or CsGy4G008010.1 or CsGy7G015540.1 or CsGy3G007480.1

24. fructose-bisphosphate aldolase, putative, EC 4.1.2.13
   beta-D-Fructose 1,6-bisphosphate <-> Glycerone phosphate_c + (2R)-2-Hydroxy-3-(phosphonooxy)-propanal_c  (cytosol)
   Genes: CsGy5G019370.1 or CsGy2G012810.1 or CsGy3G032030.1 or CsGy6G024670.1 or CsGy3G032030.1 or CsGy6G024670.1 or CsGy5G019370.1 or CsGy3G032030.1 or CsGy6G024670.1 or CsGy5G019370.1 or CsGy3G032030.1 or CsGy6G024670.1 or CsGy5G019370.1 or CsGy2G012810.1 or CsGy5G019370.1

25. triosephosphate isomerase, chloroplast, putative, EC 5.3.1.1
   (2R)-2-Hydroxy-3-(phosphonooxy)-propanal_c <-> Glycerone phosphate_c  (cytosol)
   Genes: CsGy2G013080.1 or CsGy4G019990.1 or CsGy4G019990.1 or CsGy6G014320.1

26. fructose-bisphosphate aldolase, putative, EC 4.1.2.13
   Glycerone phosphate_c + D-Erythrose 4-phosphate -> Sedoheptulose 1,7-bisphosphate  (cytosol)
   Genes: CsGy5G019370.1 or CsGy2G012810.1 or CsGy3G032030.1 or CsGy6G024670.1 or CsGy3G032030.1 or CsGy6G024670.1 or CsGy5G019370.1 or CsGy3G032030.1 or CsGy6G024670.1 or CsGy5G019370.1 or CsGy3G032030.1 or CsGy6G024670.1 or CsGy5G019370.1 or CsGy2G012810.1 or CsGy5G019370.1

27. transketolase, putative, EC 2.2.1.1
   D-Sedoheptulose 7-phosphate + (2R)-2-Hydroxy-3-(phosphonooxy)-propanal_c <-> D-Ribose 5-phosphate + D-Xylulose 5-phosphate  (cytosol)
   Genes: CsGy3G009750.1 or CsGy6G005940.1 or CsGy3G009750.1 or CsGy6G005940.1

28. ribose 5-phosphate isomerase-related, EC 5.3.1.6
   D-Ribose 5-phosphate <-> D-Ribulose 5-phosphate  (cytosol)
   Genes: CsGy5G025300.1 or CsGy5G019160.1 or CsGy5G025300.1 or CsGy5G019160.1 or CsGy2G003210.1 or CsGy5G025300.1

29. ribulose-phosphate 3-epimerase, cytosolic, putative / pentose-5-phosphate 3-epimerase, putative, EC 5.1.3.1
   D-Ribulose 5-phosphate <-> D-Xylulose 5-phosphate  (cytosol)
   Genes: CsGy2G025330.1 or CsGy2G025330.1 or CsGy1G005520.1

30. fructose-bisphosphate aldolase, putative, EC 4.1.2.13
   beta-D-Fructose 1,6-bisphosphate <-> Glycerone phosphate_p + (2R)-2-Hydroxy-3-(phosphonooxy)-propanal_p  (compartment p)
   Genes: CsGy5G019370.1 or CsGy2G012810.1 or CsGy3G032030.1 or CsGy6G024670.1 or CsGy3G032030.1 or CsGy6G024670.1 or CsGy5G019370.1 or CsGy3G032030.1 or CsGy6G024670.1 or CsGy5G019370.1 or CsGy3G032030.1 or CsGy6G024670.1 or CsGy5G019370.1 or CsGy2G012810.1 or CsGy5G019370.1

31. triosephosphate isomerase, chloroplast, putative, EC 5.3.1.1
   (2R)-2-Hydroxy-3-(phosphonooxy)-propanal_p <-> Glycerone phosphate_p  (compartment p)
   Genes: CsGy2G013080.1 or CsGy4G019990.1 or CsGy4G019990.1 or CsGy6G014320.1

32. fructose-bisphosphate aldolase, putative, EC 4.1.2.13
   Glycerone phosphate_p + D-Erythrose 4-phosphate -> Sedoheptulose 1,7-bisphosphate  (compartment p)
   Genes: CsGy5G019370.1 or CsGy2G012810.1 or CsGy3G032030.1 or CsGy6G024670.1 or CsGy3G032030.1 or CsGy6G024670.1 or CsGy5G019370.1 or CsGy3G032030.1 or CsGy6G024670.1 or CsGy5G019370.1 or CsGy3G032030.1 or CsGy6G024670.1 or CsGy5G019370.1 or CsGy2G012810.1 or CsGy5G019370.1

33. sedoheptulose-1,7-bisphosphatase, chloroplast / sedoheptulose-bisphosphatase, EC 3.1.3.11
   Sedoheptulose 1,7-bisphosphate + H2O_p -> Sedoheptulose 7-phosphate + Orthophosphate_p  (compartment p)
   Genes: CsGy6G003690.1 or CsGy4G014890.1 or CsGy4G014890.1 or CsGy4G014900.1

34. fructose-bisphosphate aldolase, putative, EC 4.1.2.13
   Glycerone phosphate_p + (2R)-2-Hydroxy-3-(phosphonooxy)-propanal_p -> D-Fructose 1,6-bisphosphate  (compartment p)
   Genes: CsGy5G019370.1 or CsGy2G012810.1 or CsGy3G032030.1 or CsGy6G024670.1 or CsGy3G032030.1 or CsGy6G024670.1 or CsGy5G019370.1 or CsGy3G032030.1 or CsGy6G024670.1 or CsGy5G019370.1 or CsGy3G032030.1 or CsGy6G024670.1 or CsGy5G019370.1 or CsGy2G012810.1 or CsGy5G019370.1

35. fructose-1,6-bisphosphatase, putative / D-fructose-1,6-bisphosphate 1-phosphohydrolase, putative / FBPase, putative, EC 3.1.3.11
   D-Fructose 1,6-bisphosphate + H2O_p -> D-Fructose 6-phosphate + Orthophosphate_p  (compartment p)
   Genes: CsGy6G003690.1 or CsGy4G014890.1 or CsGy4G014890.1 or CsGy4G014900.1

36. transketolase, putative, EC 2.2.1.1
   D-Sedoheptulose 7-phosphate + (2R)-2-Hydroxy-3-(phosphonooxy)-propanal_p <-> D-Ribose 5-phosphate + D-Xylulose 5-phosphate  (compartment p)
   Genes: CsGy3G009750.1 or CsGy6G005940.1 or CsGy3G009750.1 or CsGy6G005940.1

37. ribose 5-phosphate isomerase-related, EC 5.3.1.6
   D-Ribose 5-phosphate <-> D-Ribulose 5-phosphate  (compartment p)
   Genes: CsGy5G025300.1 or CsGy5G019160.1 or CsGy5G025300.1 or CsGy5G019160.1 or CsGy2G003210.1 or CsGy5G025300.1

38. ribulose-phosphate 3-epimerase, cytosolic, putative / pentose-5-phosphate 3-epimerase, putative, EC 5.1.3.1
   D-Ribulose 5-phosphate <-> D-Xylulose 5-phosphate  (compartment p)
   Genes: CsGy2G025330.1 or CsGy2G025330.1 or CsGy1G005520.1